# Xylene degradation - Rhodovulum sp. MB263
KEGG pathway rhm00622
Organism: Rhodovulum sp. MB263 (Prokaryotes > Bacteria > Alphaproteobacteria > Rhodovulum)
Genes are placed on KEGG's reference pathway by orthology. The organism may not use every step.
Class: Metabolism > Xenobiotics biodegradation and metabolism

Reactions:
  4-Methylcatechol => 2-Hydroxy-5-methyl-cis,cis-muconic semialdehyde. 4-Methylcatechol + Oxygen <=> 2-Hydroxy-5-methyl-cis,cis-muconic semialdehyde (R05295, EC 1.13.11.2). Catalysed by catechol 2,3-dioxygenase: B5V46_04630.
  2,3-Dihydroxytoluene => 2-Hydroxy-6-keto-2,4-heptadienoate. 2,3-Dihydroxytoluene + Oxygen <=> 2-Hydroxy-6-keto-2,4-heptadienoate (R04089, EC 1.13.11.2). Catalysed by catechol 2,3-dioxygenase: B5V46_04630.
